allOutput (diCenzo-GC/S_meliloti_pSymA_swapping): Amino sugar and nucleotide sugar metabolism
Organism: an organism or community that the file does not name
16 reactions and 34 genes.
The model file names no subsystems; reactions are grouped by the subsystem or pathway that their identifiers have in BiGG, VMH, KEGG or MetaCyc, so a group may be only a fragment of its pathway.

- H2O + Chitobiose => 2 N-Acetyl-D-glucosamine in the cytosol. Hexosaminidase (EC 3.2.1.52), encoded by Annotated_BL225C.CDS.12564 or ((smb21160)).
- N-Acetyl-D-glucosamine + ATP <=> ADP + N-Acetyl-D-glucosamine 6-phosphate in the cytosol. ATP:N-acetyl-D-glucosamine 6-phosphotransferase (EC 2.7.1.59), encoded by smc02875 or smc02875.
- H2O + N-Acetyl-D-glucosamine 6-phosphate <=> Acetate + D-Glucosamine phosphate in the cytosol. N-Acetyl-D-glucosamine-6-phosphate amidohydrolase (EC 3.5.1.25), encoded by smc02878 or (smc02878).
- H2O + D-Glucosamine phosphate => NH3 + D-fructose-6-phosphate in the cytosol. D-Glucosamine-6-phosphate ketol-isomerase(deaminating) (EC 3.5.99.6), encoded by (Annotated_BL225C.CDS.12666 or smc02877) or (((smb21218) or smc02877)).
- ATP + GLUM <=> ADP + D-Glucosamine phosphate in the cytosol. ATP:D-glucosamine phosphotransferase (EC 2.7.1.1, 2.7.1.8), encoded by smc02875 or smc02875.
- D-Glucosamine1-phosphate <=> D-Glucosamine phosphate in the cytosol. D-Glucosamine 1-phosphate 1,6-phosphomutase (EC 5.4.2.10), encoded by (Annotated_BL225C.CDS.12721 or smc00637) or (((smb21081) or smc00637)).
- UDP-L-arabinose <=> UDP-xylose in the cytosol. UDP-L-arabinose 4-epimerase (EC 5.1.3.5), encoded by Annotated_BL225C.CDS.12932 or (smb20459).
- Neu5Ac <=> Pyruvate + N-Acetyl-D-mannosamine in the cytosol. N-Acetylneuraminate pyruvate-lyase (EC 2.7.1.59, 4.1.3.3, 4.2.1.66), encoded by Annotated_BL225C.CDS.13081 or ((smb20299)).
- ATP + N-Acetyl-D-mannosamine <=> ADP + N-Acetylmannosamine 6-phosphate in the cytosol. ATP:N-acyl-D-mannosamine 6-phosphotransferase (EC 2.7.1.60), encoded by smc02880 or smc02880.
- CDP-glucose => H2O + CDP-4-dehydro-6-deoxy-D-glucose in the cytosol. CDPglucose 4,6-hydro-lyase (EC 4.2.1.45), encoded by Annotated_BL225C.CDS.13687 or ((smb21417)).
- NADP + UDP-MurNAc <=> NADPH + H+ + UDP-N-acetylglucosamine enolpyruvate in the cytosol. UDP-N-acetylmuramate:NADP+ oxidoreductase (EC 1.1.1.158, 1.3.1.98), encoded by smc01868 or (smc01868).
- Acetyl-CoA + D-Glucosamine1-phosphate => CoA + H+ + N-Acetyl-D-glucosamine1-phosphate in the cytosol. Acetyl-CoA:D-glucosamine-1-phosphate N-acetyltransferase (EC 2.3.1.157), encoded by (smc00232 and smc00232) or ((smc00232 and smc00232)).
- UTP + N-Acetyl-D-glucosamine1-phosphate <=> PPi + UDP-N-acetylglucosamine in the cytosol. UTP:N-acetyl-alpha-D-glucosamine-1-phosphate uridylyltransferase (EC 2.7.7.23), encoded by (smc00232 and smc00232) or ((smc00232 and smc00232)).
- UDP-N-acetylglucosamine <=> UDP-N-acetyl-D-galactosamine in the cytosol. UDP-N-acetyl-D-glucosamine 4-epimerase (EC 5.1.3.2, 5.1.3.7), encoded by (Annotated_BL225C.CDS.12333 or smc02252 or Annotated_BL225C.CDS.11360 or smc01324 or smc04145 or smc00430 or Annotated_BL225C.CDS.12932 or Annotated_BL225C.CDS.12740 or Annotated_BL225C.CDS.12656 or smc03963) or (((smb20942) or smc02252 or smc01324 or smc04145 or smc00430 or (smb20459) or (smb21060) or (smb21228) or smc03963) or (Annotated_BL225C.CDS.10655)).
- Phosphoenolpyruvate + UDP-N-acetylglucosamine => H+ + Phosphate + UDP-N-acetylglucosamine enolpyruvate in the cytosol. Phosphoenolpyruvate:UDP-N-acetyl-D-glucosamine (EC 2.5.1.7), encoded by smc02305 or (smc02305).
- UDP-glucose + Sulfite <=> H2O + UDP-6-sulfoquinovose in the cytosol. UDP-6-sulfo-6-deoxyglucose sulfohydrolase (EC 3.13.1.1), encoded by smc03961 or smc03961.

Genes: Annotated_BL225C.CDS.12564, smb21160, smc00232, Annotated_BL225C.CDS.12333, smc02252, Annotated_BL225C.CDS.11360, smc01324, smc04145, smc00430, Annotated_BL225C.CDS.12932, Annotated_BL225C.CDS.12740, Annotated_BL225C.CDS.12656, smc03963, smb20942, smb20459, smb21060, smb21228, Annotated_BL225C.CDS.10655, smc02305, Annotated_BL225C.CDS.12666, smc02877, smb21218, smc02875, Annotated_BL225C.CDS.13081, smb20299, smc02878, Annotated_BL225C.CDS.12721, smc00637, smb21081, Annotated_BL225C.CDS.13687, smb21417, smc02880, smc01868, smc03961